reductive TCA cycle II in an organism or community that the file does not name
Subsystem of CG (cumbof/muODE), a genome-scale metabolic model of an organism or community that the file does not name. It holds 10 reactions and 12 genes.

- (3S)-Citryl-CoA <-> H+ + Acetyl-CoA + Oxaloacetate in the cytosol. (3S)-citryl-CoA oxaloacetate-lyase (acetyl-CoA-forming) (EC 4.1.3.34), encoded by (CP102272_1_3354 or CP102272_1_3712) and (CP102272_1_3355 or CP102272_1_3711).
- H+ + CO2 + Acetyl-CoA + 2 Reducedferredoxin <-> Pyruvate + CoA + 2 Oxidizedferredoxin in the cytosol. pyruvate ferredoxin oxidoreductase (EC 1.2.7.1), no gene assigned.
- L-Malate <-> H2O + Fumarate in the cytosol. (S)-malate hydro-lyase (fumarate-forming) (EC 4.2.1.2), encoded by CP102272_1_45 or CP102272_1_5438.
- Citrate <-> Isocitrate in the cytosol. citrate hydroxymutase (EC 4.2.1.3), encoded by CP102272_1_3347 or CP102272_1_3393 or CP102272_1_5469 or CP102272_1_5482 or CP102272_1_5483 or CP102272_1_605.
- Isocitrate <-> H2O + cis-Aconitate in the cytosol. isocitrate hydro-lyase (cis-aconitate-forming) (EC 4.2.1.3), encoded by CP102272_1_3347 or CP102272_1_3393 or CP102272_1_5469 or CP102272_1_5482 or CP102272_1_5483 or CP102272_1_605.
- Citrate <-> H2O + cis-Aconitate in the cytosol. citrate hydro-lyase (cis-aconitate-forming) (EC 4.2.1.3), encoded by CP102272_1_3347 or CP102272_1_3393 or CP102272_1_5469 or CP102272_1_5482 or CP102272_1_5483 or CP102272_1_605.
- D-threo-Isocitric acid <-> H2O + cis-Aconitate in the cytosol. isocitrate hydro-lyase (cis-aconitate-forming) (EC 4.2.1.3), encoded by CP102272_1_3347 or CP102272_1_3393 or CP102272_1_5469 or CP102272_1_5482 or CP102272_1_5483 or CP102272_1_605.
- D-erythro-Isocitric acid <-> H2O + cis-Aconitate in the cytosol. isocitrate hydro-lyase (cis-aconitate-forming) (EC 4.2.1.3), encoded by CP102272_1_3347 or CP102272_1_3393 or CP102272_1_5469 or CP102272_1_5482 or CP102272_1_5483 or CP102272_1_605.
- Citrate <-> D-threo-Isocitric acid in the cytosol. citrate hydroxymutase (EC 4.2.1.3), encoded by CP102272_1_3347 or CP102272_1_3393 or CP102272_1_5469 or CP102272_1_5482 or CP102272_1_5483 or CP102272_1_605.
- Citrate <-> D-erythro-Isocitric acid in the cytosol. citrate hydroxymutase (EC 4.2.1.3), encoded by CP102272_1_3347 or CP102272_1_3393 or CP102272_1_5469 or CP102272_1_5482 or CP102272_1_5483 or CP102272_1_605.